One subsystem of SRR9219923.asm1 (Gibbons-Lab/2021_microbiome_course_data), a genome-scale metabolic model of an organism or community that the file does not name: 6 reactions and 8 genes.
The model file names no subsystems; reactions are grouped by the subsystem or pathway that their identifiers have in BiGG, VMH, KEGG or MetaCyc, so a group may be only a fragment of its pathway.

1. Aminoacetone:oxygen oxidoreductase(deaminating)(flavin-containing), EC 1.4.3.21, 1.4.3.4, 1.4.3.6
   Aminoacetone + H2O + O2 => Hydrogen peroxide + Methylglyoxal + Ammonium  (cytosol)

2. Aldose reductase (methylglyoxal), EC 1.1.1.-
   H+ + Methylglyoxal + NADPH => Acetol cytosol + NADP+  (cytosol)
   Genes: k141_143_69 or k141_198_58 or k141_222_36 or k141_250_8 or k141_86_7

3. D-Lactaldehyde:NAD+ 1-oxidoreductase, EC 1.1.1.78, 1.1.1.79
   H+ + Methylglyoxal + NADH => D-Lactaldehyde + NAD+  (cytosol)
   Genes: k141_143_69 or k141_222_36

4. Lacaldehyde reductase (R-propane-1,2-diol forming), EC 1.1.1.77
   H+ + D-Lactaldehyde + NADH <=> (R)-Propane-1,2-diol + NAD+  (cytosol)
   Genes: k141_222_36 or k141_284_18

5. Lactoylglutathione lyase, EC 4.4.1.5
   Reduced glutathione + Methylglyoxal => (R)-S-Lactoylglutathione  (cytosol)
   Genes: k141_214_3

6. Methylglyoxal synthase, EC 4.2.3.3
   Dihydroxyacetone phosphate => Methylglyoxal + Phosphate  (cytosol)
   Genes: k141_77_4 (can also be spontaneous)

Genes: k141_143_69, k141_198_58, k141_222_36, k141_250_8, k141_86_7, k141_284_18, k141_214_3, k141_77_4

Subsystem: Methylglyoxal Metabolism